Purine synthesis in Escherichia coli P0304777 12
Subsystem of AGORA2 Escherichia coli P0304777 12, a genome-scale metabolic model of Escherichia coli P0304777 12, version 2.01. It holds 13 reactions and 12 genes.

1. adenylsuccinate lyase, EC 4.3.2.2
   N6-(1,2-Dicarboxyethyl)-AMP <-> AMP + Fumarate  (cytosol)
   Genes: ECP030477712_RS05900

2. adenylosuccinate lyase, EC 4.3.2.2
   (S)-2-[5-Amino-1-(5-phospho-D-ribosyl)imidazole-4-carboxamido]succinate <-> 5-Amino-1-(5-Phospho-D-ribosyl)imidazole-4-carboxamide + Fumarate  (cytosol)
   Genes: ECP030477712_RS05900

3. Phosphoribosylaminoimidazolecarboxamide Formyltransferase, EC 2.1.2.3
   10-Formyltetrahydrofolate + 5-Amino-1-(5-Phospho-D-ribosyl)imidazole-4-carboxamide <-> 5-Formamido-1-(5-phospho-D-ribosyl)imidazole-4-carboxamide + 5,6,7,8-Tetrahydrofolate  (cytosol)
   Genes: 1116173.3.4274_12.peg

4. IMP Cyclohydrolase, EC 2.1.2.3, 3.5.4.10
   Water + IMP <-> 5-Formamido-1-(5-phospho-D-ribosyl)imidazole-4-carboxamide  (cytosol)
   Genes: 1116173.3.4274_12.peg

5. Glutamine Phosphoribosyldiphosphate Amidotransferase, EC 2.4.2.14
   L-glutamine + Water + 5-Phospho-alpha-D-ribose 1-diphosphate -> L-glutamate + Diphosphate + 5-Phospho-beta-D-ribosylamine  (cytosol)
   Genes: 1116173.3.2417.peg

6. phosphoribosylglycinamide synthetase, EC 6.3.4.13
   ATP + Glycine + 5-Phospho-beta-D-ribosylamine -> ADP + N1-(5-Phospho-D-ribosyl)glycinamide + proton + hydrogenphosphate  (cytosol)
   Genes: 1116173.3.4273.peg

7. phosphoribosylglycinamide formyltransferase, irreversible, EC 2.1.2.2
   10-Formyltetrahydrofolate + N1-(5-Phospho-D-ribosyl)glycinamide -> N2-Formyl-N1-(5-phospho-D-ribosyl)glycinamide + proton + 5,6,7,8-Tetrahydrofolate  (cytosol)
   Genes: 1116173.3.1927_4.peg or 1116173.3.2588_3.peg

8. Phosphoribosylformylglycinamidine Synthase, EC 6.3.5.3
   ATP + N2-Formyl-N1-(5-phospho-D-ribosyl)glycinamide + L-glutamine + Water -> ADP + 2-(Formamido)-N1-(5-phospho-D-ribosyl)acetamidine + L-glutamate + proton + hydrogenphosphate  (cytosol)
   Genes: 1116173.3.2650_5_6.peg or 1116173.3.2650_5_6.peg

9. phosphoribosylaminoimidazole synthase, EC 6.3.3.1
   ATP + 2-(Formamido)-N1-(5-phospho-D-ribosyl)acetamidine -> ADP + 5-amino-1-(5-phospho-D-ribosyl)imidazole + 2 proton + hydrogenphosphate  (cytosol)
   Genes: 1116173.3.2587_8.peg

10. Phosphoribosylaminoimidazole carboxylase, EC 4.1.1.21
   5-amino-1-(5-phospho-D-ribosyl)imidazole + ATP + Bicarbonate -> 5-amino-1-(5-phospho-D-ribosyl)imidazole-4-carboxylate + ADP + proton + hydrogenphosphate  (cytosol)
   Genes: 1116173.3.513_9.peg

11. phosphoribosylaminoimidazolesuccinocarboxamide synthase, EC 6.3.2.6
   5-amino-1-(5-phospho-D-ribosyl)imidazole-4-carboxylate + L-aspartate + ATP -> (S)-2-[5-Amino-1-(5-phospho-D-ribosyl)imidazole-4-carboxamido]succinate + ADP + proton + hydrogenphosphate  (cytosol)
   Genes: 1116173.3.2561_10.peg

12. GAR transformylase-T, EC 2.1.2.-
   ATP + Formate + N1-(5-Phospho-D-ribosyl)glycinamide -> ADP + N2-Formyl-N1-(5-phospho-D-ribosyl)glycinamide + proton + hydrogenphosphate  (cytosol)
   Genes: ECP030477712_RS09730

13. Insosine Kinase, EC 2.7.1.73
   ATP + Inosine -> ADP + proton + IMP  (cytosol)
   Genes: ECP030477712_RS02300

Genes: ECP030477712_RS05900, 1116173.3.4274_12.peg, 1116173.3.513_9.peg, 1116173.3.1927_4.peg, 1116173.3.2588_3.peg, ECP030477712_RS09730, 1116173.3.2417.peg, ECP030477712_RS02300, 1116173.3.4273.peg, 1116173.3.2587_8.peg, 1116173.3.2561_10.peg, 1116173.3.2650_5_6.peg